One subsystem of Lactobacillus salivarius strain AH43324 (Tjmoutinho/Lactobacillus), a genome-scale metabolic model of Ligilactobacillus salivarius: 7 reactions and 4 genes.
The model file names no subsystems; reactions are grouped by the subsystem or pathway that their identifiers have in BiGG, VMH, KEGG or MetaCyc, so a group may be only a fragment of its pathway.

1. N6-Acetyl-LL-2,6-diaminoheptanedioate amidohydrolase, EC 3.5.1.47
   H2O + N-acetyl-LL-2,6-diaminopimelate <=> Acetate + LL-2,6-Diaminopimelate  (cytosol)
   Genes: 1624__SBML_DOTFSBML_DOT__peg_._316

2. LL-2,6-Diaminoheptanedioate 2-epimerase, EC 5.1.1.7
   LL-2,6-Diaminopimelate <=> meso-2,6-Diaminopimelate  (cytosol)
   Genes: 1624__SBML_DOTFSBML_DOT__peg_._774

3. meso-2,6-diaminoheptanedioate carboxy-lyase (L-lysine-forming), EC 4.1.1.20
   H+ + meso-2,6-Diaminopimelate <=> CO2 + L-Lysine  (cytosol)
   Genes: 1624__SBML_DOTFSBML_DOT__peg_._948

4. UDP-N-acetylmuramoyl-L-alanyl-D-glutamate:(L)-meso-2,6-diaminoheptanedioate gamma-ligase (ADP-forming), EC 6.3.2.13
   ATP + meso-2,6-Diaminopimelate + UDP-N-acetylmuramoyl-L-alanyl-D-glutamate => ADP + Phosphate + H+ + UDP-N-acetylmuramoyl-L-alanyl-D-gamma-glutamyl-meso-2-6-diaminopimelate  (cytosol)

5. UDP-N-acetylmuramoyl-L-alanyl-D-glutamyl-meso-2,6-diaminoheptanedioate:D-alanyl-D-alanine ligase(ADP-forming), EC 6.3.2.10, 6.3.2.15
   ATP + Ala-Ala + UDP-N-acetylmuramoyl-L-alanyl-D-gamma-glutamyl-meso-2-6-diaminopimelate => ADP + Phosphate + H+ + UDP-N-acetylmuramoyl-L-alanyl-D-glutamyl-6-carboxy-L-lysyl-D-alanyl- D-alanine  (cytosol)

6. rxn03012, EC 3.5.99.-
   L-2-Amino-6-oxopimelate => H2O + H+ + tetrahydrodipicolinate  (cytosol)

7. Acetyl-CoA:L-2,3,4,5-tetrahydrodipicolinate N2-acetyltransferase, EC 2.3.1.89
   H2O + Acetyl-CoA + tetrahydrodipicolinate <=> CoA + L-2-Acetamido-6-oxopimelate  (cytosol)
   Genes: 1624__SBML_DOTFSBML_DOT__peg_._315

Subsystem: Lysine biosynthesis